Glycosphingolipid biosynthesis-ganglio series in Homo sapiens
Subsystem of Generic genome-scale metabolic model of Homo sapiens (saracardoso/Metabolic_Models), a genome-scale metabolic model of Homo sapiens. It holds 37 reactions and 25 genes.

1. (N-Acetylneuraminyl)-Galactosylglucosylceramide N-Acetylgalactosaminyltransferase, EC 2.4.1.92
   LacCer pool + UDP-N-acetyl-D-galactosamine => GA2 + H+ + UDP  (cytosol)
   Genes: B4GALNT1
   KEGG R05938; MetaNetX MNXR108205

2. Ganglioside Galactosyltransferase, EC 2.4.1.62
   GA2 + UDP-galactose => GA1 + H+ + UDP  (cytosol)
   Genes: B3GALT4
   KEGG R05956; MetaNetX MNXR109323

3. Beta-Galactoside Alpha-2, 3-Sialyltransferase, EC 2.4.99.4
   CMP-N-acetylneuraminate + GA1 => CMP + GM1b + H+  (cytosol)
   Genes: ST3GAL1 or ST3GAL4 or ST3GAL2
   KEGG R05957; MetaNetX MNXR109963

4. HMR 0822, EC 2.4.99.-
   CMP-N-acetylneuraminate + GM1b => CMP + GD1c + H+  (cytosol)
   Genes: ST8SIA5
   KEGG R05958; MetaNetX MNXR104587

5. HMR 0823, EC 2.4.99.-, 2.4.99.7
   CMP-N-acetylneuraminate + GM1b => CMP + GD1a + H+  (cytosol)
   Genes: ST6GALNAC5 or ST6GALNAC4 or ST6GALNAC6 or ST6GALNAC3
   KEGG R05959; MetaNetX MNXR109964

6. HMR_0838, EC 3.2.1.18
   GD1a + H2O => GM1 + N-acetylneuraminate  (cytosol)
   Genes: NEU2 or NEU3 or NEU4 or NEU1
   KEGG R06253; MetaNetX MNXR109025

7. Beta-Galactosidase, EC 3.2.1.23
   GM1 + H2O => galactose + GM2  (cytosol)
   Genes: LCT and GLB1L and GLB1 and TMPPE
   KEGG R06010; MetaNetX MNXR109012, MNXR124157

8. Beta-N-Acetylhexosaminidase, EC 3.2.1.52
   GM2 + H2O => GM3 + N-acetylgalactosamine  (cytosol)
   Genes: HEXB or HEXD or HEXA
   KEGG R06004; MetaNetX MNXR108983

9. Exo-Alpha-Sialidase, EC 3.2.1.18
   GM3 + H2O => LacCer pool + N-acetylneuraminate  (cytosol)
   Genes: NEU2 or NEU3 or NEU4 or NEU1
   KEGG R05999; MetaNetX MNXR108206

10. Lactosylceramide Alpha-2, 3-Sialyltransferase, EC 2.4.99.9
   CMP-N-acetylneuraminate + LacCer pool => CMP + GM3 + H+  (cytosol)
   Genes: ST3GAL5
   KEGG R05937; MetaNetX MNXR108203

11. (N-Acetylneuraminyl)-Galactosylglucosylceramide N-Acetylgalactosaminyltransferase, EC 2.4.1.92
   GM3 + UDP-N-acetyl-D-galactosamine => GM2 + H+ + UDP  (cytosol)
   Genes: B4GALNT1
   KEGG R05939; MetaNetX MNXR108982

12. Ganglioside Galactosyltransferase, EC 2.4.1.62
   GM2 + UDP-galactose => GM1 + H+ + UDP  (cytosol)
   Genes: B3GALT4
   KEGG R05941; MetaNetX MNXR109010

13. Beta-Galactoside Alpha-2, 3-Sialyltransferase, EC 2.4.99.4
   CMP-N-acetylneuraminate + GM1 => CMP + GD1a + H+  (cytosol)
   Genes: ST3GAL1 or ST3GAL4 or ST3GAL2
   KEGG R05942; MetaNetX MNXR109023

14. HMR 0839, EC 2.4.99.-
   CMP-N-acetylneuraminate + GD1a => CMP + GT1a + H+  (cytosol)
   Genes: ST8SIA5
   KEGG R05943; MetaNetX MNXR109029

15. Alpha-N-Acetylneuraminate Alpha-2, 8-Sialyltransferase, EC 2.4.99.8
   CMP-N-acetylneuraminate + GT1a => CMP + GQ1b + H+  (cytosol)
   Genes: ST8SIA1
   KEGG R05995; MetaNetX MNXR109325

16. Exo-Alpha-Sialidase, EC 3.2.1.18
   GQ1b + H2O => GT1b + N-acetylneuraminate  (cytosol)
   Genes: NEU2 or NEU3 or NEU4 or NEU1
   KEGG R05996; MetaNetX MNXR109327

17. HMR_0845, EC 3.2.1.18
   GT1b + H2O => GD1b + N-acetylneuraminate  (cytosol)
   Genes: NEU2 or NEU3 or NEU4 or NEU1
   KEGG R05998; MetaNetX MNXR109328

18. Beta-Galactoside Alpha-2, 3-Sialyltransferase, EC 2.4.99.4
   CMP-N-acetylneuraminate + GD1b => CMP + GT1b + H+  (cytosol)
   Genes: ST3GAL1 or ST3GAL4 or ST3GAL2
   KEGG R05949; MetaNetX MNXR104548

19. HMR 0846, EC 2.4.99.-
   CMP-N-acetylneuraminate + GT1b => CMP + GQ1b + H+  (cytosol)
   Genes: ST8SIA5
   KEGG R05950; MetaNetX MNXR109326

20. HMR 0848, EC 2.4.99.-
   CMP-N-acetylneuraminate + GT1b => CMP + GQ1balpha + H+  (cytosol)
   Genes: ST6GALNAC6
   KEGG R05951; MetaNetX MNXR104575

21. HMR_0840, EC 2.4.99.-
   CMP-N-acetylneuraminate + GD1a => CMP + GT1aalpha + H+  (cytosol)
   Genes: ST6GALNAC6
   KEGG R05945; MetaNetX MNXR109960

22. Alpha-N-Acetylneuraminate Alpha-2, 8-Sialyltransferase, EC 2.4.99.8
   CMP-N-acetylneuraminate + GD1a => CMP + GT1b + H+  (cytosol)
   Genes: ST8SIA1
   KEGG R06000; MetaNetX MNXR109030

23. Alpha-N-Acetylneuraminate Alpha-2, 8-Sialyltransferase, EC 2.4.99.8
   CMP-N-acetylneuraminate + GM1 => CMP + GD1b + H+  (cytosol)
   Genes: ST8SIA1
   KEGG R06005; MetaNetX MNXR109024

24. HMR_0850, EC 3.2.1.18
   GM2 + H2O => GA2 + N-acetylneuraminate  (cytosol)
   Genes: NEU2 or NEU3 or NEU4 or NEU1
   KEGG R06012; MetaNetX MNXR109013

25. Beta-N-Acetylhexosaminidase, EC 3.2.1.52
   GA2 + H2O => LacCer pool + N-acetylgalactosamine  (cytosol)
   Genes: HEXB or HEXD or HEXA
   KEGG R06001; MetaNetX MNXR108207

26. HMR_0928, EC 2.8.2.11
   LacCer pool + PAPS <=> lactosylceramide sulfate + PAP  (cytosol)
   Genes: GAL3ST1
   Evidence: PMID 1330860, 1330860, 1330860, 1330860
   MetaNetX MNXR103722

27. Lactosylceramide Alpha-2, 3-Sialyltransferase, EC 2.4.99.9
   CMP-N-acetylneuraminate + GA2 => CMP + GM2 + H+  (cytosol)
   Genes: ST6GALNAC2 or ST3GAL5
   KEGG R06007; MetaNetX MNXR109009

28. Alpha-N-Acetylneuraminate Alpha-2, 8-Sialyltransferase, EC 2.4.99.8
   CMP-N-acetylneuraminate + GM2 => CMP + GD2 + H+  (cytosol)
   Genes: ST8SIA1
   KEGG R06009; MetaNetX MNXR109011

29. Ganglioside Galactosyltransferase, EC 2.4.1.62
   GD2 + UDP-galactose => GD1b + H+ + UDP  (cytosol)
   Genes: B3GALT4
   KEGG R05948; MetaNetX MNXR96162

30. Alpha-N-Acetylneuraminate Alpha-2, 8-Sialyltransferase, EC 2.4.99.8
   CMP-N-acetylneuraminate + GM3 => CMP + GD3 + H+  (cytosol)
   Genes: ST8SIA1
   KEGG R05940; MetaNetX MNXR108981

31. (N-Acetylneuraminyl)-Galactosylglucosylceramide N-Acetylgalactosaminyltransferase, EC 2.4.1.92
   GD3 + UDP-N-acetyl-D-galactosamine => GD2 + H+ + UDP  (cytosol)
   Genes: B4GALNT1
   KEGG R05946; MetaNetX MNXR99981

32. Alpha-N-Acetylneuraminate Alpha-2, 8-Sialyltransferase, EC 2.4.99.8, 2.4.99.-
   CMP-N-acetylneuraminate + GD3 => CMP + GT3 + H+  (cytosol)
   Genes: ST8SIA5 or ST8SIA1
   KEGG R05947; MetaNetX MNXR109961

33. HMR_0856, EC 2.4.1.92
   GT3 + UDP-N-acetyl-D-galactosamine => GT2 + H+ + UDP  (cytosol)
   Genes: B4GALNT1
   KEGG R05952; MetaNetX MNXR109962

34. HMR_0857, EC 2.4.1.62
   GT2 + UDP-galactose => GT1c + H+ + UDP  (cytosol)
   Genes: B3GALT4
   KEGG R05953; MetaNetX MNXR96164

35. HMR_0858
   CMP-N-acetylneuraminate + GT1c => CMP + GQ1c + H+  (cytosol)
   Genes: ST6GALNAC2
   KEGG R05954; MetaNetX MNXR104568

36. Beta-Galactosidase, EC 3.2.1.23
   GA1 + H2O => GA2 + galactose  (cytosol)
   Genes: LCT and GLB1L and GLB1 and TMPPE
   KEGG R05994; MetaNetX MNXR109324

37. Lactosylceramide Alpha-2, 3-Sialyltransferase, EC 2.4.99.9
   CMP-N-acetylneuraminate + GA1 => CMP + GM1 + H+  (cytosol)
   Genes: ST3GAL5
   KEGG R06003; MetaNetX MNXR109022

Genes: B4GALNT1, B3GALT4, ST3GAL1, ST3GAL4, ST3GAL2, LCT, GLB1L, GLB1, TMPPE, ST3GAL5, HEXB, HEXD, HEXA, ST8SIA5, ST6GALNAC5, ST6GALNAC4, ST6GALNAC6, ST6GALNAC3, NEU2, NEU3, NEU4, NEU1, ST8SIA1, ST6GALNAC2, GAL3ST1